One subsystem of AGORA2 Escherichia coli 042, a genome-scale metabolic model of Escherichia coli 042, version 2.01: 4 reactions and 9 genes.

reaction | equation | compartment | EC | gene rule | PMID
geranyl-diphosphate diphosphate-lyase [(3R)-linalool-forming] | Geranyl diphosphate + Water ⇌ (3R)-Linalool + Diphosphate | cytosol | - | WP_000424181.1 or EC042_RS05490 | -
geranial:NAD+ oxidoreductase | Water + Nicotinamide adenine dinucleotide + trans-Citral ⇌ Geranic acid + 2 proton + Nicotinamide adenine dinucleotide - reduced | cytosol | - | WP_001289165.1 or EC042_RS19695 or WP_000799946.1 | -
3-hydroxy-5-methylhex-4-enoyl-CoA:NAD+ oxidoreductase | 3-Hydroxy-5-methylhex-4-enoyl-CoA + Nicotinamide adenine dinucleotide ⇌ 5-Methyl-3-oxo-4-hexenoyl-CoA + proton + Nicotinamide adenine dinucleotide - reduced | cytosol | - | EC042_RS22490 or EC042_RS13800 | -
3-hydroxy-3-(4-methylpent-3-en-1-yl)glutaryl-CoA acetate-lyase | 3-Hydroxy-3-(4-methylpent-3-en-1-yl)glutaryl-CoA ⇌ 7-Methyl-3-oxo-6-octenoyl-CoA + Acetate | cytosol | - | EC042_RS18665 or WP_000224714.1 | -

Subsystem: Geraniol degradation